Pathway: Phenylalanine, tyrosine and tryptophan biosynthesis - Mesorhizobium sp. INR15
KEGG pathway meir00400
Organism: Mesorhizobium sp. INR15 (Prokaryotes > Bacteria > Alphaproteobacteria > Hyphomicrobiales)
Derived from the reference map by orthology, which does not show that the pathway is active here.
Only part of this genome's gene assignments is listed here.
Class: Metabolism > Amino acid metabolism

Reactions:
3-Dehydroquinate <=> 3-Dehydroshikimate. 3-Dehydroquinate <=> 3-Dehydroshikimate + H2O (R03084, EC 4.2.1.10). Catalysed by 3-dehydroquinate dehydratase II: aroQ (GA829_23595).
